One subsystem of AGORA2 Streptococcus mutans TCI 96, a genome-scale metabolic model of Streptococcus mutans TCI 96, version 2.01: 97 reactions and 5 genes.

reaction | equation | compartment | EC | gene rule | PMID
10-methyl-undecanoyl-ACPmalonyl-[acyl-carrier-protein] C-acyltransferase (decarboxylating) | 10-methyl-undecanoyl-ACP + H+ + Malonyl-[acyl-carrier protein] => 12-methyl-3-oxo-tridecanoyl-ACP + acyl carrier protein + CO2 | cytosol | 2.3.1.41 | K5M_RS0107405 and K5M_RS0107380 | -
12-methyl-3-oxo-tridecanoyl-ACPNADP+ oxidoreductase | 12-methyl-3-oxo-tridecanoyl-ACP + H+ + NADPH <=> 12-methyl-3-hydroxy-tridecanoyl-ACP + NADP+ | cytosol | 1.1.1.100 | K5M_RS0107385 | -
12-methyl-tridecanoyl-ACPmalonyl-[acyl-carrier-protein] C-acyltransferase (decarboxylating) | 12-methyl-tridecanoyl-ACP + H+ + Malonyl-[acyl-carrier protein] => 14-methyl-3-oxo-pentadecanoyl-ACP + acyl carrier protein + CO2 | cytosol | 2.3.1.41 | K5M_RS0107380 and K5M_RS0107405 | -
14-methyl-3-oxo-pentadecanoyl-ACPNADP+ oxidoreductase | 14-methyl-3-oxo-pentadecanoyl-ACP + H+ + NADPH <=> 14-methyl-3-hydroxy-pentadecanoyl-ACP + NADP+ | cytosol | 1.1.1.100 | K5M_RS0107385 | -
2-methylpropionyl-ACPmalonyl-[acyl-carrier-protein] C-acyltransferase (decarboxylating) | 2-methylpropionyl-ACP,isobutyryl-ACP + H+ + Malonyl-[acyl-carrier protein] => 4-methyl-3-oxo-pentanoyl-ACP + acyl carrier protein + CO2 | cytosol | 2.3.1.41 | K5M_RS0107380 and K5M_RS0107405 | -
4-methyl-3-oxo-pentanoyl-ACPNADP+ oxidoreductase | 4-methyl-3-oxo-pentanoyl-ACP + H+ + NADPH <=> 4-methyl-3-hydroxy-pentanoyl-ACP + NADP+ | cytosol | 1.1.1.100 | K5M_RS0107385 | -
3-methylbutanoyl-ACPmalonyl-[acyl-carrier-protein] C-acyltransferase (decarboxylating) | 3-methylbutanoyl-ACP,isovaleryl-ACP + H+ + Malonyl-[acyl-carrier protein] => 5-methyl-3-oxo-hexanoyl-ACP + acyl carrier protein + CO2 | cytosol | 2.3.1.41 | K5M_RS0107380 and K5M_RS0107405 | -
5-methyl-3-oxo-hexanoyl-ACPNADP+ oxidoreductase | 5-methyl-3-oxo-hexanoyl-ACP + H+ + NADPH <=> 5-methyl-3-hydroxy-hexanoyl-ACP + NADP+ | cytosol | 1.1.1.100 | K5M_RS0107385 | -
5-methyl-3-hydroxy-hexanoyl-ACP hydro-lyase | 5-methyl-3-hydroxy-hexanoyl-ACP => 5-methyl-trans-hex-2-enoyl-ACP + H2O | cytosol | 4.2.1.59 | - | -
5-methyl-trans-hex-2-enoyl-ACPNAD+ oxidoreductase (A-specific) | 5-methyl-trans-hex-2-enoyl-ACP + H+ + NADH => 5-methyl-hexanoyl-ACP + NAD+ | cytosol | 1.3.1.9 | - | -
5-methyl-hexanoyl-ACPmalonyl-[acyl-carrier-protein] C-acyltransferase (decarboxylating) | 5-methyl-hexanoyl-ACP + H+ + Malonyl-[acyl-carrier protein] => 7-methyl-3-oxo-octanoyl-ACP + acyl carrier protein + CO2 | cytosol | 2.3.1.41 | K5M_RS0107380 and K5M_RS0107405 | -
7-methyl-3-oxo-octanoyl-ACPNADP+ oxidoreductase | 7-methyl-3-oxo-octanoyl-ACP + H+ + NADPH <=> 7-methyl-3-hydroxy-octanoyl-ACP + NADP+ | cytosol | 1.1.1.100 | K5M_RS0107385 | -
7-methyl-3-hydroxy-octanoyl-ACP hydro-lyase | 7-methyl-3-hydroxy-octanoyl-ACP => 7-methyl-trans-oct-2-enoyl-ACP + H2O | cytosol | 4.2.1.59 | - | -
7-methyl-trans-oct-2-enoyl-ACPNAD+ oxidoreductase (A-specific) | 7-methyl-trans-oct-2-enoyl-ACP + H+ + NADH => 7-methyl-octanoyl-ACP + NAD+ | cytosol | 1.3.1.9 | - | -
7-methyl-octanoyl-ACPmalonyl-[acyl-carrier-protein] C-acyltransferase (decarboxylating) | 7-methyl-octanoyl-ACP + H+ + Malonyl-[acyl-carrier protein] => 9-methyl-3-oxo-decanoyl-ACP + acyl carrier protein + CO2 | cytosol | 2.3.1.41 | K5M_RS0107405 and K5M_RS0107380 | -
9-methyl-3-oxo-decanoyl-ACPNADP+ oxidoreductase | 9-methyl-3-oxo-decanoyl-ACP + H+ + NADPH <=> 9-methyl-3-hydroxy-decanoyl-ACP + NADP+ | cytosol | 1.1.1.100 | K5M_RS0107385 | -
9-methyl-3-hydroxy-decanoyl-ACP hydro-lyase | 9-methyl-3-hydroxy-decanoyl-ACP => 9-methyl-trans-dec-2-enoyl-ACP + H2O | cytosol | 4.2.1.59 | - | -
9-methyl-trans-dec-2-enoyl-ACPNAD+ oxidoreductase (A-specific) | 9-methyl-trans-dec-2-enoyl-ACP + H+ + NADH => 9-methyl-decanoyl-ACP + NAD+ | cytosol | 1.3.1.9 | - | -
9-methyl-decanoyl-ACPmalonyl-[acyl-carrier-protein] C-acyltransferase (decarboxylating) | 9-methyl-decanoyl-ACP + H+ + Malonyl-[acyl-carrier protein] => 11-methyl-3-oxo-dodecanoyl-ACP + acyl carrier protein + CO2 | cytosol | 2.3.1.41 | K5M_RS0107405 and K5M_RS0107380 | -
11-methyl-3-oxo-dodecanoyl-ACPNADP+ oxidoreductase | 11-methyl-3-oxo-dodecanoyl-ACP + H+ + NADPH <=> 11-methyl-3-hydroxy-dodecanoyl-ACP + NADP+ | cytosol | 1.1.1.100 | K5M_RS0107385 | -
11-methyl-3-hydroxy-dodecanoyl-ACP hydro-lyase | 11-methyl-3-hydroxy-dodecanoyl-ACP => 11-methyl-trans-dodec-2-enoyl-ACP + H2O | cytosol | 4.2.1.59 | - | -
11-methyl-trans-dodec-2-enoyl-ACPNAD+ oxidoreductase (A-specific) | 11-methyl-trans-dodec-2-enoyl-ACP + H+ + NADH => 11-methyl-dodecanoyl-ACP + NAD+ | cytosol | 1.3.1.9 | - | -
11-methyl-dodecanoyl-ACPmalonyl-[acyl-carrier-protein] C-acyltransferase (decarboxylating) | 11-methyl-dodecanoyl-ACP + H+ + Malonyl-[acyl-carrier protein] => 13-methyl-3-oxo-tetra-decanoyl-ACP + acyl carrier protein + CO2 | cytosol | 2.3.1.41 | K5M_RS0107380 and K5M_RS0107405 | -
13-methyl-3-oxo-tetra-decanoyl-ACPNADP+ oxidoreductase | 13-methyl-3-oxo-tetra-decanoyl-ACP + H+ + NADPH <=> 13-methyl-3-hydroxy-tetra-decanoyl-ACP + NADP+ | cytosol | 1.1.1.100 | K5M_RS0107385 | -
13-methyl-3-hydroxy-tetra-decanoyl-ACP hydro-lyase | 13-methyl-3-hydroxy-tetra-decanoyl-ACP => 13-methyl-trans-tetra-dec-2-enoyl-ACP + H2O | cytosol | 4.2.1.59 | - | -
13-methyl-trans-tetra-dec-2-enoyl-ACPNAD+ oxidoreductase (A-specific) | 13-methyl-trans-tetra-dec-2-enoyl-ACP + H+ + NADH => 13-methyl-tetra-decanoyl-ACP + NAD+ | cytosol | 1.3.1.9 | - | -
13-methyl-tetra-decanoyl-ACPmalonyl-[acyl-carrier-protein] C-acyltransferase (decarboxylating) | 13-methyl-tetra-decanoyl-ACP + H+ + Malonyl-[acyl-carrier protein] => 15-methyl-3-oxo-hexa-decanoyl-ACP + acyl carrier protein + CO2 | cytosol | 2.3.1.41 | K5M_RS0107380 and K5M_RS0107405 | -
15-methyl-3-oxo-hexa-decanoyl-ACPNADP+ oxidoreductase | 15-methyl-3-oxo-hexa-decanoyl-ACP + H+ + NADPH <=> 15-methyl-3-hydroxy-hexa-decanoyl-ACP + NADP+ | cytosol | 1.1.1.100 | K5M_RS0107385 | -
15-methyl-3-hydroxy-hexa-decanoyl-ACP hydro-lyase | 15-methyl-3-hydroxy-hexa-decanoyl-ACP => 15-methyl-trans-hexa-dec-2-enoyl-ACP + H2O | cytosol | 4.2.1.59 | - | -
15-methyl-trans-hexa-dec-2-enoyl-ACPNAD+ oxidoreductase (A-specific) | 15-methyl-trans-hexa-dec-2-enoyl-ACP + H+ + NADH => 15-methyl-hexa-decanoyl-ACP + NAD+ | cytosol | 1.3.1.9 | - | -
4-methyl-3-oxo-hexanoyl-ACPmalonyl-[acyl-carrier-protein] C-acyltransferase (decarboxylating) | 2-methylbutanoyl-ACP,2-methylbutyryl-ACP + H+ + Malonyl-[acyl-carrier protein] => 4-methyl-3-oxo-hexanoyl-ACP + acyl carrier protein + CO2 | cytosol | 2.3.1.41 | K5M_RS0107405 and K5M_RS0107380 | -
4-methyl-3-oxo-hexanoyl-ACPNADP+ oxidoreductase | 4-methyl-3-oxo-hexanoyl-ACP + H+ + NADPH <=> 4-methyl-3-hydroxy-hexanoyl-ACP + NADP+ | cytosol | 1.1.1.100 | K5M_RS0107385 | -
4-methyl-3-hydroxy-hexanoyl-ACP hydro-lyase | 4-methyl-3-hydroxy-hexanoyl-ACP => 4-methyl-trans-hex-2-enoyl-ACP + H2O | cytosol | 4.2.1.59 | - | -
4mthex2eACP[c][e]:nad[c]P+ oxidoreductase (A-specific) | 4-methyl-trans-hex-2-enoyl-ACP + H+ + NADPH => 4-methyl-hexanoyl-ACP + NADP+ | cytosol | 1.3.1.10 | - | -
4-methyl-hexanoyl-ACPmalonyl-[acyl-carrier-protein] C-acyltransferase (decarboxylating) | 4-methyl-hexanoyl-ACP + H+ + Malonyl-[acyl-carrier protein] => 6-methyl-3-oxo-octanoyl-ACP + acyl carrier protein + CO2 | cytosol | 2.3.1.41 | K5M_RS0107405 and K5M_RS0107380 | -
6-methyl-3-oxo-octanoyl-ACPNADP+ oxidoreductase | 6-methyl-3-oxo-octanoyl-ACP + H+ + NADPH <=> 6-methyl-3-hydroxy-octanoyl-ACP + NADP+ | cytosol | 1.1.1.100 | K5M_RS0107385 | -
6-methyl-3-hydroxy-octanoyl-ACP hydro-lyase | 6-methyl-3-hydroxy-octanoyl-ACP => 6-methyl-trans-oct-2-enoyl-ACP + H2O | cytosol | 4.2.1.59 | - | -
6-methyl-trans-oct-2-enoyl-ACPNAD+ oxidoreductase (A-specific) | 6-methyl-trans-oct-2-enoyl-ACP + H+ + NADH => 6-methyl-octanoyl-ACP + NAD+ | cytosol | 1.3.1.9 | - | -
6-methyl-octanoyl-ACPmalonyl-[acyl-carrier-protein] C-acyltransferase (decarboxylating) | 6-methyl-octanoyl-ACP + H+ + Malonyl-[acyl-carrier protein] => 8-methyl-3-oxo-decanoyl-ACP + acyl carrier protein + CO2 | cytosol | 2.3.1.41 | K5M_RS0107380 and K5M_RS0107405 | -
8-methyl-3-oxo-decanoyl-ACPNADP+ oxidoreductase | 8-methyl-3-oxo-decanoyl-ACP + H+ + NADPH <=> 8-methyl-3-hydroxy-decanoyl-ACP + NADP+ | cytosol | 1.1.1.100 | K5M_RS0107385 | -
8-methyl-3-hydroxy-decanoyl-ACP hydro-lyase | 8-methyl-3-hydroxy-decanoyl-ACP => 8-methyl-trans-dec-2-enoyl-ACP + H2O | cytosol | 4.2.1.59 | - | -
8mtdec2eACP[c][e]:nad[c]P+ oxidoreductase (A-specific) | 8-methyl-trans-dec-2-enoyl-ACP + H+ + NADPH => 8-methyl-decanoyl-ACP + NADP+ | cytosol | 1.3.1.10 | - | -
8-methyl-decanoyl-ACPmalonyl-[acyl-carrier-protein] C-acyltransferase (decarboxylating) | 8-methyl-decanoyl-ACP + H+ + Malonyl-[acyl-carrier protein] => 10-methyl-3-oxo-dodecanoyl-ACP + acyl carrier protein + CO2 | cytosol | 2.3.1.41 | K5M_RS0107380 and K5M_RS0107405 | -
10-methyl-3-oxo-dodecanoyl-ACPNADP+ oxidoreductase | 10-methyl-3-oxo-dodecanoyl-ACP + H+ + NADPH <=> 10-methyl-3-hydroxy-dodecanoyl-ACP + NADP+ | cytosol | 1.1.1.100 | K5M_RS0107385 | -
10-methyl-3-hydroxy-dodecanoyl-ACP hydro-lyase | 10-methyl-3-hydroxy-dodecanoyl-ACP => 10-methyl-trans-dodec-2-enoyl-ACP + H2O | cytosol | 4.2.1.59 | - | -
10-methyl-trans-dodec-2-enoyl-ACPNAD+ oxidoreductase (A-specific) | 10-methyl-trans-dodec-2-enoyl-ACP + H+ + NADH => 10-methyl-dodecanoyl-ACP + NAD+ | cytosol | 1.3.1.9 | - | -
10-methyl-dodecanoyl-ACPmalonyl-[acyl-carrier-protein] C-acyltransferase (decarboxylating) | 10-methyl-dodecanoyl-ACP + H+ + Malonyl-[acyl-carrier protein] => 12-methyl-3-oxo-tetra-decanoyl-ACP + acyl carrier protein + CO2 | cytosol | 2.3.1.41 | K5M_RS0107405 and K5M_RS0107380 | -
12-methyl-3-oxo-tetra-decanoyl-ACPNADP+ oxidoreductase | 12-methyl-3-oxo-tetra-decanoyl-ACP + H+ + NADPH <=> 12-methyl-3-hydroxy-tetra-decanoyl-ACP + NADP+ | cytosol | 1.1.1.100 | K5M_RS0107385 | -
12-methyl-3-hydroxy-tetra-decanoyl-ACP hydro-lyase | 12-methyl-3-hydroxy-tetra-decanoyl-ACP => 12-methyl-trans-tetra-dec-2-enoyl-ACP + H2O | cytosol | 4.2.1.59 | - | -
12-methyl-trans-tetra-dec-2-enoyl-ACPNAD+ oxidoreductase (A-specific) | 12-methyl-trans-tetra-dec-2-enoyl-ACP + H+ + NADH => 12-methyl-tetra-decanoyl-ACP + NAD+ | cytosol | 1.3.1.9 | - | -
12-methyl-tetra-decanoyl-ACPmalonyl-[acyl-carrier-protein] C-acyltransferase (decarboxylating) | 12-methyl-tetra-decanoyl-ACP + H+ + Malonyl-[acyl-carrier protein] => 14-methyl-3-oxo-hexa-decanoyl-ACP + acyl carrier protein + CO2 | cytosol | 2.3.1.41 | K5M_RS0107380 and K5M_RS0107405 | -
14-methyl-3-oxo-hexa-decanoyl-ACPNADP+ oxidoreductase | 14-methyl-3-oxo-hexa-decanoyl-ACP + H+ + NADPH <=> 14-methyl-3-hydroxy-hexa-decanoyl-ACP + NADP+ | cytosol | 1.1.1.100 | K5M_RS0107385 | -
14-methyl-3-hydroxy-hexa-decanoyl-ACP hydro-lyase | 14-methyl-3-hydroxy-hexa-decanoyl-ACP => 14-methyl-trans-hexa-dec-2-enoyl-ACP + H2O | cytosol | 4.2.1.59 | - | -
14-methyl-trans-hexa-dec-2-enoyl-ACPNAD+ oxidoreductase (A-specific) | 14-methyl-trans-hexa-dec-2-enoyl-ACP + H+ + NADH => 14-methyl-hexa-decanoyl-ACP + NAD+ | cytosol | 1.3.1.9 | - | -
4-methyl-pentanoyl-ACPmalonyl-[acyl-carrier-protein] C-acyltransferase (decarboxylating) | 4-methyl-pentanoyl-ACP + H+ + Malonyl-[acyl-carrier protein] => 6-methyl-3-oxo-heptanoyl-ACP + acyl carrier protein + CO2 | cytosol | 2.3.1.41 | K5M_RS0107405 and K5M_RS0107380 | -
6-methyl-3-oxo-heptanoyl-ACPNADP+ oxidoreductase | 6-methyl-3-oxo-heptanoyl-ACP + H+ + NADPH <=> 6-methyl-3-hydroxy-heptanoyl-ACP + NADP+ | cytosol | 1.1.1.100 | K5M_RS0107385 | -
6-methyl-heptanoyl-ACPmalonyl-[acyl-carrier-protein] C-acyltransferase (decarboxylating) | 6-methyl-heptanoyl-ACP + H+ + Malonyl-[acyl-carrier protein] => 8-methyl-3-oxo-nonanoyl-ACP + acyl carrier protein + CO2 | cytosol | 2.3.1.41 | K5M_RS0107380 and K5M_RS0107405 | -
8-methyl-3-oxo-nonanoyl-ACPNADP+ oxidoreductase | 8-methyl-3-oxo-nonanoyl-ACP + H+ + NADPH <=> 8-methyl-3-hydroxy-nonanoyl-ACP + NADP+ | cytosol | 1.1.1.100 | K5M_RS0107385 | -
8-methyl-nonanoyl-ACPmalonyl-[acyl-carrier-protein] C-acyltransferase (decarboxylating) | 8-methyl-nonanoyl-ACP + H+ + Malonyl-[acyl-carrier protein] => 10-methyl-3-oxo-undecanoyl-ACP + acyl carrier protein + CO2 | cytosol | 2.3.1.41 | K5M_RS0107405 and K5M_RS0107380 | -
10-methyl-3-oxo-undecanoyl-ACPNADP+ oxidoreductase | 10-methyl-3-oxo-undecanoyl-ACP + H+ + NADPH <=> 10-methyl-3-hydroxy-undecanoyl-ACP + NADP+ | cytosol | 1.1.1.100 | K5M_RS0107385 | -
beta-ketoacyl-ACP synthase | Acetyl-ACP + H+ + Malonyl-[acyl-carrier protein] => acyl carrier protein + Acetoacetyl-ACP + CO2 | cytosol | 2.3.1.41 | K5M_RS0107405 and K5M_RS0107380 | -
3-oxoacyl-[acyl-carrier-protein] reductase (n-C4:0) | Acetoacetyl-ACP + H+ + NADPH <=> (3R)-3-Hydroxyacyl-[acyl-carrier protein] + NADP+ | cytosol | 1.1.1.100 | K5M_RS0107385 | -
3-hydroxyacyl-[acyl-carrier-protein] dehydratase (n-C4:0) | (3R)-3-Hydroxyacyl-[acyl-carrier protein] => But-2-enoyl-[acyl-carrier protein] + H2O | cytosol | 4.2.1.59 | - | -
enoyl-[acyl-carrier-protein] reductase (NADH) (n-C4:0) | But-2-enoyl-[acyl-carrier protein] + H+ + NADH => Butyryl-ACP (n-C4:0ACP) + NAD+ | cytosol | 1.3.1.9 | - | -
3-oxoacyl-[acyl-carrier-protein] synthase (n-C6:0) | Butyryl-ACP (n-C4:0ACP) + H+ + Malonyl-[acyl-carrier protein] => 3-Oxohexanoyl-[acyl-carrier protein] + acyl carrier protein + CO2 | cytosol | 2.3.1.41 | K5M_RS0107380 and K5M_RS0107405 | -
3-oxoacyl-[acyl-carrier-protein] reductase (n-C6:0) | 3-Oxohexanoyl-[acyl-carrier protein] + H+ + NADPH <=> (R)-3-Hydroxyhexanoyl-[acyl-carrier protein] + NADP+ | cytosol | 1.1.1.100 | K5M_RS0107385 | -
3-hydroxyacyl-[acyl-carrier-protein] dehydratase (n-C6:0) | (R)-3-Hydroxyhexanoyl-[acyl-carrier protein] => H2O + trans-Hex-2-enoyl-[acyl-carrier protein] | cytosol | 4.2.1.59 | - | -
enoyl-[acyl-carrier-protein] reductase (NADH) (n-C6:0) | H+ + NADH + trans-Hex-2-enoyl-[acyl-carrier protein] => Hexanoyl-ACP (n-C6:0ACP) + NAD+ | cytosol | 1.3.1.9 | - | -
3-oxoacyl-[acyl-carrier-protein] synthase (n-C8:0) | H+ + Hexanoyl-ACP (n-C6:0ACP) + Malonyl-[acyl-carrier protein] => 3-Oxooctanoyl-[acyl-carrier protein] + acyl carrier protein + CO2 | cytosol | 2.3.1.41 | K5M_RS0107380 and K5M_RS0107405 | -
3-oxoacyl-[acyl-carrier-protein] reductase (n-C8:0) | 3-Oxooctanoyl-[acyl-carrier protein] + H+ + NADPH <=> (R)-3-Hydroxyoctanoyl-[acyl-carrier protein] + NADP+ | cytosol | 1.1.1.100 | K5M_RS0107385 | -
3-hydroxyacyl-[acyl-carrier-protein] dehydratase (n-C8:0) | (R)-3-Hydroxyoctanoyl-[acyl-carrier protein] => H2O + trans-Oct-2-enoyl-[acyl-carrier protein] | cytosol | 4.2.1.59 | - | -
enoyl-[acyl-carrier-protein] reductase (NADH) (n-C8:0) | H+ + NADH + trans-Oct-2-enoyl-[acyl-carrier protein] => NAD+ + Octanoyl-ACP (n-C8:0ACP) | cytosol | 1.3.1.9 | - | -
3-oxoacyl-[acyl-carrier-protein] synthase (n-C10:0) | H+ + Malonyl-[acyl-carrier protein] + Octanoyl-ACP (n-C8:0ACP) => 3-Oxodecanoyl-[acyl-carrier protein] + acyl carrier protein + CO2 | cytosol | 2.3.1.41 | K5M_RS0107380 and K5M_RS0107405 | -
3-oxoacyl-[acyl-carrier-protein] reductase (n-C10:0) | 3-Oxodecanoyl-[acyl-carrier protein] + H+ + NADPH <=> (R)-3-Hydroxydecanoyl-[acyl-carrier protein] + NADP+ | cytosol | 1.1.1.100 | K5M_RS0107385 | -
3-hydroxyacyl-[acyl-carrier-protein] dehydratase (n-C10:0) | (R)-3-Hydroxydecanoyl-[acyl-carrier protein] => H2O + trans-Dec-2-enoyl-[acyl-carrier protein] | cytosol | 4.2.1.59 | - | -
enoyl-[acyl-carrier-protein] reductase (NADH) (n-C10:0) | H+ + NADH + trans-Dec-2-enoyl-[acyl-carrier protein] => Decanoyl-ACP (n-C10:0ACP) + NAD+ | cytosol | 1.3.1.9 | - | -
3-oxoacyl-[acyl-carrier-protein] synthase (n-C12:0) | Decanoyl-ACP (n-C10:0ACP) + H+ + Malonyl-[acyl-carrier protein] => 3-Oxododecanoyl-[acyl-carrier protein] + acyl carrier protein + CO2 | cytosol | 2.3.1.41 | K5M_RS0107380 and K5M_RS0107405 | -
3-oxoacyl-[acyl-carrier-protein] reductase (n-C12:0) | 3-Oxododecanoyl-[acyl-carrier protein] + H+ + NADPH <=> (R)-3-Hydroxydodecanoyl-[acyl-carrier protein] + NADP+ | cytosol | 1.1.1.100 | K5M_RS0107385 | -
3-hydroxyacyl-[acyl-carrier-protein] dehydratase (n-C12:0) | (R)-3-Hydroxydodecanoyl-[acyl-carrier protein] => H2O + trans-Dodec-2-enoyl-[acyl-carrier protein] | cytosol | 4.2.1.59 | - | -
enoyl-[acyl-carrier-protein] reductase (NADH) (n-C12:0) | H+ + NADH + trans-Dodec-2-enoyl-[acyl-carrier protein] => Dodecanoyl-ACP (n-C12:0ACP) + NAD+ | cytosol | 1.3.1.9 | - | -
3-oxoacyl-[acyl-carrier-protein] synthase (n-C14:0) | Dodecanoyl-ACP (n-C12:0ACP) + H+ + Malonyl-[acyl-carrier protein] => 3-Oxotetradecanoyl-[acyl-carrier protein] + acyl carrier protein + CO2 | cytosol | 2.3.1.41 | K5M_RS0107380 and K5M_RS0107405 | -
3-oxoacyl-[acyl-carrier-protein] reductase (n-C14:0) | 3-Oxotetradecanoyl-[acyl-carrier protein] + H+ + NADPH <=> (R)-3-Hydroxytetradecanoyl-[acyl-carrier protein] + NADP+ | cytosol | 1.1.1.100 | K5M_RS0107385 | -
3-hydroxyacyl-[acyl-carrier-protein] dehydratase (n-C14:0) | (R)-3-Hydroxytetradecanoyl-[acyl-carrier protein] => H2O + trans-Tetradec-2-enoyl-[acyl-carrier protein] | cytosol | 4.2.1.59 | - | -
enoyl-[acyl-carrier-protein] reductase (NADH) (n-C14:0) | H+ + NADH + trans-Tetradec-2-enoyl-[acyl-carrier protein] => Myristoyl-ACP (n-C14:0ACP) + NAD+ | cytosol | 1.3.1.9 | - | -
3-oxoacyl-[acyl-carrier-protein] synthase (n-C16:0) | H+ + Malonyl-[acyl-carrier protein] + Myristoyl-ACP (n-C14:0ACP) => 3-Oxohexadecanoyl-[acyl-carrier protein] + acyl carrier protein + CO2 | cytosol | 2.3.1.41 | K5M_RS0107405 and K5M_RS0107380 | -
3-oxoacyl-[acyl-carrier-protein] reductase (n-C16:0) | 3-Oxohexadecanoyl-[acyl-carrier protein] + H+ + NADPH <=> R-3-hydroxypalmitoyl-[acyl-carrier protein] + NADP+ | cytosol | 1.1.1.100 | K5M_RS0107385 | -
3-hydroxyacyl-[acyl-carrier-protein] dehydratase (n-C16:0) | R-3-hydroxypalmitoyl-[acyl-carrier protein] => H2O + trans-Hexadec-2-enoyl-[acyl-carrier protein] | cytosol | 4.2.1.59 | - | -
enoyl-[acyl-carrier-protein] reductase (NADH) (n-C16:0) | H+ + NADH + trans-Hexadec-2-enoyl-[acyl-carrier protein] => NAD+ + Palmitoyl-ACP (n-C16:0ACP) | cytosol | 1.3.1.9 | - | -
3-oxoacyl-[acyl-carrier-protein] synthase (n-C18:0) | H+ + Malonyl-[acyl-carrier protein] + Palmitoyl-ACP (n-C16:0ACP) => 3-Oxooctadecanoyl-[acyl-carrier protein] + acyl carrier protein + CO2 | cytosol | 2.3.1.41 | K5M_RS0107405 and K5M_RS0107380 | -
3-oxoacyl-[acyl-carrier-protein] reductase (n-C18:0) | 3-Oxooctadecanoyl-[acyl-carrier protein] + H+ + NADPH <=> (R)-3-Hydroxyoctadecanoyl-[acyl-carrier protein] + NADP+ | cytosol | 1.1.1.100 | K5M_RS0107385 | -
3-hydroxyacyl-[acyl-carrier-protein] dehydratase (n-C18:0) | (R)-3-Hydroxyoctadecanoyl-[acyl-carrier protein] => H2O + trans-octadec-2-enoyl-[acyl-carrier protein] | cytosol | 4.2.1.59 | - | -
enoyl-[acyl-carrier-protein] reductase (NADH) (n-C18:0) | H+ + NADH + trans-octadec-2-enoyl-[acyl-carrier protein] => NAD+ + Octadecanoyl-ACP (n-C18:0ACP) | cytosol | 1.3.1.9 | - | -
Palmitoyl Coenzyme A Hydrolase | docosanoylcoa + H2O <=> CoA + Behenic acid + H+ | cytosol | - | K5M_RS0100455 or WP_002265175.1 | -
Palmitoyl Coenzyme A Hydrolase | H2O + tetracosanoyl-CoA (n-C24:0CoA) <=> CoA + H+ + lignocerate | cytosol | 3.1.2.2 | WP_002265175.1 or K5M_RS0100455 | -
RE3237 | H2O + nervonyl coenzyme A <=> CoA + H+ + nervonate | cytosol | - | WP_002265175.1 or K5M_RS0100455 | -
RE3238 | 11-cis-eicosenoyl-CoA + H2O <=> Eicosenoic acid + CoA + H+ | cytosol | - | K5M_RS0100455 or WP_002265175.1 | -
RE3239 | cis-13-docosenoyl-CoA + H2O <=> CoA + docosenoic acid (C22:1) + H+ | cytosol | - | WP_002265175.1 or K5M_RS0100455 | -

Subsystem: Fatty acid synthesis